One subsystem of Path2Models BMID000000140456, a genome-scale metabolic model of Streptococcus pneumoniae (strain JJA): 29 reactions and 34 genes.
The model assigns no subsystems; reactions are grouped by the KEGG pathway of their KEGG reaction, so a group may be only a fragment of its pathway. Arrows are two-way because the pipeline did not curate directions.

reaction | equation | compartment | EC | gene rule | PMID
(R)-S-Lactoylglutathione methylglyoxal-lyase (isomerizing) | methylglyoxal + glutathione <=> (R)-S-lactoylglutathionate(1-) | intracellular | 4.4.1.5 | SPJ_0903 or MetaCyc_GI12_885_MONOMER | -
(R)-S-Lactoylglutathione hydrolase | H(+) + (R)-lactate + glutathione <=> (R)-S-lactoylglutathionate(1-) + H2O | intracellular | 3.1.2.6 | - | -
Acetyl-CoA:carbon-dioxide ligase (ADP-forming) | H(+) + malonyl-CoA(5-) + ADP + phosphate <=> acetyl-CoA(4-) + ATP + bicarbonate | intracellular | 6.4.1.2 | SPJ_0409 or SPJ_0411 or SPJ_0412 or SPJ_0413 | -
acetyl-CoA:enzyme N6-(dihydrolipoyl)lysine S-acetyltransferase | dihydrolipoylprotein + acetyl-CoA(4-) <=> CoA + [Dihydrolipoyllysine-residue acetyltransferase] S-acetyldihydrolipoyllysine | intracellular | 2.3.1.12 | SPJ_1081 or SPJ_1080 or SPJ_1082 or SPJ_1083 | -
R03270 | H(+) + [Dihydrolipoyllysine-residue acetyltransferase] S-acetyldihydrolipoyllysine + Thiamine diphosphate <=> 2-Hydroxyethyl-ThPP + Enzyme N6-(lipoyl)lysine | intracellular | 1.2.4.1 | SPJ_1082 or SPJ_1083 or SPJ_1080 or SPJ_1081 | -
pyruvate:thiamin diphosphate acetaldehydetransferase (decarboxylating) | H(+) + H(+) + pyruvate + Thiamine diphosphate <=> CO(2) + 2-Hydroxyethyl-ThPP | intracellular | 1.2.4.1, 2.2.1.6, 4.1.1.1 | SPJ_1082 or SPJ_1083 or SPJ_0428 or SPJ_0429 or SPJ_1080 or SPJ_1081 or MetaCyc_GI12_1061_MONOMER or MetaCyc_GI12_1062_MONOMER | -
phosphate:oxaloacetate carboxy-lyase (adding phosphate;phosphoenolpyruvate-forming) | H(+) + oxaloacetate + phosphate <=> CO(2) + H2O + phosphoenolpyruvate | intracellular | 4.1.1.31 | SPJ_1006 | -
Pyruvate:oxygen 2-oxidoreductase (phosphorylating) | H(+) + pyruvate + dioxygen + phosphate <=> CO(2) + hydrogen peroxide + acetyl phosphate(2-) | intracellular | 1.2.3.3 | SPJ_0670 or MetaCyc_GI12_654_MONOMER | -
acetyl-CoA:phosphate acetyltransferase | CoA + acetyl phosphate(2-) <=> acetyl-CoA(4-) + phosphate | intracellular | 2.3.1.8 | SPJ_1037 or MetaCyc_GI12_1017_MONOMER | -
acetaldehyde:NAD+ oxidoreductase (CoA-acetylating) | H(+) + NADH(2-) + acetyl-CoA(4-) <=> CoA + acetaldehyde + NAD(+) | intracellular | 1.2.1.10 | SPJ_2031 or MetaCyc_GI12_1996_MONOMER | -
(S)-Lactate:NAD+ oxidoreductase | H(+) + NADH(2-) + pyruvate <=> (S)-lactate + NAD(+) | intracellular | 1.1.1.27 | SPJ_1135 or MetaCyc_GI12_1112_MONOMER | -
(S)-Lactate:ferricytochrome-c 2-oxidoreductase | 2 H(+) + pyruvate + 2 ferrocytochrome c <=> (S)-lactate + 2 ferricytochrome c | intracellular | 1.1.2.3 | SPJ_1135 | -
(S)-Lactate:oxaloacetate oxidoreductase | pyruvate + (S)-malate <=> (S)-lactate + oxaloacetate | intracellular | 1.1.99.7 | SPJ_1135 | -
ATP:oxaloacetate carboxy-lyase (transphosphorylating;phosphoenolpyruvate-forming) | CO(2) + ADP + phosphoenolpyruvate <=> ATP + oxaloacetate | intracellular | 4.1.1.49 | SPJ_1006 | -
GTP:oxaloacetate carboxy-lyase (adding GTP;phosphoenolpyruvate-forming) | H(+) + oxaloacetate + GTP <=> CO(2) + GDP(2-) + phosphoenolpyruvate | intracellular | 4.1.1.32 | SPJ_1006 | -
pyruvate:ferredoxin 2-oxidoreductase (CoA-acetylating) | H(+) + CO(2) + reduced ferredoxin + acetyl-CoA(4-) <=> CoA + oxidized ferredoxin + pyruvate | intracellular | 1.2.7.-, 1.2.7.1 | SPJ_0263 or SPJ_0444 or SPJ_1080 or SPJ_1081 or SPJ_1082 or SPJ_1083 | -
ATP:pyruvate 2-O-phosphotransferase | pyruvate + ATP <=> H(+) + ADP + phosphoenolpyruvate | intracellular | 2.7.1.40 | SPJ_0838 or SPJ_1952 or MetaCyc_GI12_822_MONOMER | -
NTP:pyruvate O2-phosphotransferase | pyruvate + ribonucleoside triphosphate <=> ribonucleoside diphosphate + phosphoenolpyruvate | intracellular | 2.7.1.40 | SPJ_0838 | -
ITP:oxaloacetate carboxy-lyase (adding ITP; phosphoenolpyruvate-forming) | H(+) + CO(2) + phosphoenolpyruvate + IDP <=> ITP(3-) + oxaloacetate | intracellular | 4.1.1.32, 4.1.1.49 | SPJ_1006 | -
(S)-malate:NAD+ oxidoreductase | H(+) + NADH(2-) + oxaloacetate <=> NAD(+) + (S)-malate | intracellular | 1.1.1.299, 1.1.1.37, 1.1.1.38 | MetaCyc_GI12_1112_MONOMER | -
(S)-malate hydro-lyase (fumarate-forming) | H2O + fumarate(2-) <=> (S)-malate | intracellular | 4.2.1.2 | - | -
enzyme N6-(dihydrolipoyl)lysine:NAD+ oxidoreductase | H(+) + NADH(2-) + Enzyme N6-(lipoyl)lysine <=> dihydrolipoylprotein + NAD(+) | intracellular | 1.8.1.4 | SPJ_1080 or SPJ_1081 or SPJ_1082 or SPJ_1083 | -
(R)-Lactate:NAD+ oxidoreductase | H(+) + NADH(2-) + pyruvate <=> (R)-lactate + NAD(+) | intracellular | 1.1.1.28 | - | -
ATP:pyruvate,water phosphotransferase | H2O + pyruvate + ATP <=> 2 H(+) + AMP + phosphoenolpyruvate + phosphate | intracellular | 2.7.9.2 | SPJ_0838 | -
Acetyl-CoA:formate C-acetyltransferase | CoA + pyruvate <=> acetyl-CoA(4-) + formate | intracellular | 1.97.1.4, 2.3.1.54 | SPJ_0263 or SPJ_0444 or SPJ_1080 or SPJ_1081 or SPJ_1082 or SPJ_1083 or MetaCyc_GI12_250_MONOMER or MetaCyc_GI12_256_MONOMER or MetaCyc_GI12_436_MONOMER | -
acetyl-CoA:3-methyl-2-oxobutanoate C-acetyltransferase (thioester-hydrolysing, carboxymethyl-forming) | H2O + acetyl-CoA(4-) + 3-methyl-2-oxobutanoate <=> H(+) + CoA + (2S)-2-isopropylmalate(2-) | intracellular | 2.3.3.13, 4.1.3.12 | - | -
ATP:acetate phosphotransferase | acetyl phosphate(2-) + ADP <=> acetate + ATP | intracellular | 2.7.2.1, 2.7.2.15 | SPJ_2050 or MetaCyc_GI12_2015_MONOMER | -
Acetyl phosphate phosphohydrolase | H2O + acetyl phosphate(2-) <=> H(+) + acetate + phosphate | intracellular | 3.6.1.7 | SPJ_1967 | -
diphosphate:acetate phosphotransferase | acetyl phosphate(2-) + phosphate <=> diphosphate(3-) + acetate | intracellular | 2.7.2.12 | SPJ_2050 | -

Subsystem: Pyruvate metabolism